AGORA2 Streptococcus intermedius JTH08: Urea cycle
Organism: Streptococcus intermedius JTH08
5 reactions and 3 genes.

1. N-acetylglutamate synthase (ACGS), EC 2.3.1.1
   Acetyl-CoA + L-glutamate => N-acetyl-L-glutamate(2-) + CoA + H+  (cytosol)
   Genes: 591365.3.115.peg

2. L-Glutamate 5-Semialdehyde Dehydratase (Spontaneous) (G5SADs)
   L-Glutamate 5-semialdehyde => 1-Pyrroline-5-carboxylate + H2O + H+  (cytosol)

3. ornithine carbamoyltransferase (OCBT), EC 2.1.3.3
   Carbamoyl phosphate + Ornithine <=> L-citrulline + H+ + phosphate  (cytosol)
   Genes: 591365.3.564_21.peg

4. Ornithine Decarboxylase (ORNDC), EC 4.1.1.17
   H+ + Ornithine => CO2 + Putrescine  (cytosol)
   Genes: g.27005.CDS.1236

5. Spermidine Synthase (SPMS), EC 2.5.1.16
   S-Adenosylmethioninamine + Putrescine => 5-Methylthioadenosine + H+ + Spermidine  (cytosol)